MEintmetabat283Balanced (celawson87/reverseEcology): Isoleucine degradation|Acetyl-CoA fermentation to Butyrate|Valine degradation|n-Phenylalkanoic acid degradation|Polyhydroxybutyrate metabolism
Organism: an organism or community that the file does not name
10 reactions and 1 gene.

1. (2S,3S)-3-hydroxy-2-methylbutanoyl-CoA:NAD+ oxidoreductase, EC 1.1.1.35, 1.1.1.178
   NAD + 2-methyl-3-hydroxy-butyryl-CoA <-> H+ + NADH + 2-Methylacetoacetyl-CoA  (cytoplasm)
   Genes: unknown gene and kb|g.236091.CDS.117

2. (S)-3-hydroxyacyl-CoA:NAD+ oxidoreductase, EC 1.1.1.35
   NAD + (3S)-3-Hydroxyadipyl-CoA <-> H+ + NADH + 3-Oxoadipyl-CoA  (cytoplasm)
   Genes: unknown gene and kb|g.236091.CDS.117

3. (S)-Hydroxydecanoyl-CoA:NAD+ oxidoreductase, EC 1.1.1.35, 1.1.1.211
   NAD + (S)-Hydroxydecanoyl-CoA <-> H+ + NADH + 3-Oxodecanoyl-CoA  (cytoplasm)
   Genes: unknown gene and kb|g.236091.CDS.117

4. (S)-3-Hydroxybutanoyl-CoA:NAD+ oxidoreductase, EC 1.1.1.35, 1.1.1.211
   NAD + (S)-3-Hydroxybutyryl-CoA <-> H+ + NADH + Acetoacetyl-CoA  (cytoplasm)
   Genes: unknown gene and kb|g.236091.CDS.117

5. (S)-3-Hydroxyhexadecanoyl-CoA:NAD+ oxidoreductase, EC 1.1.1.35, 1.1.1.211
   NAD + (S)-3-Hydroxyhexadecanoyl-CoA <-> H+ + NADH + 3-Oxopalmitoyl-CoA  (cytoplasm)
   Genes: unknown gene and kb|g.236091.CDS.117

6. (S)-Hydroxyoctanoyl-CoA:NAD+ oxidoreductase, EC 1.1.1.35, 1.1.1.211
   NAD + (S)-Hydroxyoctanoyl-CoA <-> H+ + NADH + 3-Oxooctanoyl-CoA  (cytoplasm)
   Genes: unknown gene and kb|g.236091.CDS.117

7. (S)-3-Hydroxydodecanoyl-CoA:NAD+ oxidoreductase, EC 1.1.1.35, 1.1.1.211
   NAD + (S)-3-Hydroxydodecanoyl-CoA <-> H+ + NADH + 3-Oxododecanoyl-CoA  (cytoplasm)
   Genes: unknown gene and kb|g.236091.CDS.117

8. 3-Hydroxy-2-methylpropanoate:NAD+ oxidoreductase, EC 1.1.1.31, 1.1.1.35
   NAD + 3-Hydroxyisobutyrate <-> H+ + NADH + 3-Oxo-2-methylpropanoate  (cytoplasm)
   Genes: kb|g.236091.CDS.117

9. (S)-Hydroxyhexanoyl-CoA:NAD+ oxidoreductase, EC 1.1.1.35, 1.1.1.211
   NAD + (S)-Hydroxyhexanoyl-CoA <-> H+ + NADH + 3-Oxohexanoyl-CoA  (cytoplasm)
   Genes: unknown gene and kb|g.236091.CDS.117

10. (S)-3-Hydroxytetradecanoyl-CoA:NAD+ oxidoreductase, EC 1.1.1.35, 1.1.1.211
   NAD + (S)-3-Hydroxytetradecanoyl-CoA <-> H+ + NADH + 3-Oxotetradecanoyl-CoA  (cytoplasm)
   Genes: unknown gene and kb|g.236091.CDS.117